Thiamine metabolism - Pseudomonas aeruginosa UCBPP-PA14
KEGG pathway pau00730
Organism: Pseudomonas aeruginosa UCBPP-PA14 (Prokaryotes > Bacteria > other Gammaproteobacteria > Pseudomonas)
The steps and any description are KEGG's general ones. This genome's genes are matched to them by orthology.
Class: Metabolism > Metabolism of cofactors and vitamins

## Thiamine biosynthesis, prokaryotes, AIR (+ DXP/glycine) => TMP/TPP (module M00895, partly present)
Step 1: Sulfur-carrier protein => Adenylyl-[sulfur-carrier protein]. Reaction R07459. No gene is listed for this step.
Step 2: Adenylyl-[sulfur-carrier protein] => Thiocarboxy-[sulfur-carrier protein]. [Enzyme]-S-sulfanylcysteine + Adenylyl-[sulfur-carrier protein] + Reduced acceptor <=> AMP + Thiocarboxy-[sulfur-carrier protein] + [Enzyme]-cysteine + Acceptor (R07461, EC 2.8.1.4). Catalysed by tRNA uracil 4-sulfurtransferase: thiI (PA14_67580).
Step 3: New starting compound: Glycine => Iminoglycine. Glycine + Oxygen <=> Iminoglycine + Hydrogen peroxide (R07463, EC 1.4.3.19). Catalysed by glycine oxidase: PA14_60270.
Step 4: 1-Deoxy-D-xylulose 5-phosphate + Iminoglycine + Thiocarboxy-[sulfur-carrier protein] => 2-[(2R,5Z)-2-Carboxy-4-methylthiazol-5(2H)-ylidene]ethyl phosphate. 1-Deoxy-D-xylulose 5-phosphate + Iminoglycine + Thiocarboxy-[sulfur-carrier protein] <=> 2-[(2R,5Z)-2-Carboxy-4-methylthiazol-5(2H)-ylidene]ethyl phosphate + Sulfur-carrier protein + 2 H2O (R10247, EC 2.8.1.10). Catalysed by thiazole synthase: thiG (PA14_04980).
Step 5: 2-[(2R,5Z)-2-Carboxy-4-methylthiazol-5(2H)-ylidene]ethyl phosphate => 2-(2-Carboxy-4-methylthiazol-5-yl)ethyl phosphate. Reaction R09977. No gene is listed for this step.
Step 6: New starting compound: Aminoimidazole ribotide => 4-Amino-2-methyl-5-(phosphooxymethyl)pyrimidine. Aminoimidazole ribotide + S-Adenosyl-L-methionine <=> 4-Amino-2-methyl-5-(phosphooxymethyl)pyrimidine + 5'-Deoxyadenosine + L-Methionine + Formate + CO (R03472, EC 4.1.99.17). Catalysed by phosphomethylpyrimidine synthase: thiC (PA14_65740).
Step 7: 4-Amino-2-methyl-5-(phosphooxymethyl)pyrimidine => 4-Amino-5-hydroxymethyl-2-methylpyrimidine diphosphate. ATP + 4-Amino-2-methyl-5-(phosphooxymethyl)pyrimidine <=> ADP + 4-Amino-5-hydroxymethyl-2-methylpyrimidine diphosphate (R04509, EC 2.7.4.7). Catalysed by hydroxymethylpyrimidine/phosphomethylpyrimidine kinase: thiD (PA14_12410).
Step 8: 4-Amino-5-hydroxymethyl-2-methylpyrimidine diphosphate + 2-(2-Carboxy-4-methylthiazol-5-yl)ethyl phosphate => Thiamin monophosphate. 4-Amino-5-hydroxymethyl-2-methylpyrimidine diphosphate + 2-(2-Carboxy-4-methylthiazol-5-yl)ethyl phosphate <=> Thiamin monophosphate + Diphosphate + CO2 (R10712, EC 2.5.1.3). Catalysed by thiamine-phosphate pyrophosphorylase: thiE (PA14_12400).
Step 9: Thiamin monophosphate => Thiamin diphosphate. ATP + Thiamin monophosphate <=> ADP + Thiamin diphosphate (R00617, EC 2.7.4.16). Catalysed by thiamine-monophosphate kinase: thiL (PA14_11460).

## Thiamine salvage pathway, HMP/HET => TMP (module M00899, partly present)
Step 1: 5-(2-Hydroxyethyl)-4-methylthiazole => 4-Methyl-5-(2-phosphooxyethyl)thiazole. Reaction R04448. No gene is listed for this step.
Step 2: New starting compound: 4-Amino-5-hydroxymethyl-2-methylpyrimidine => 4-Amino-2-methyl-5-(phosphooxymethyl)pyrimidine. ATP + 4-Amino-5-hydroxymethyl-2-methylpyrimidine <=> ADP + 4-Amino-2-methyl-5-(phosphooxymethyl)pyrimidine (R03471, EC 2.7.1.49). Catalysed by hydroxymethylpyrimidine/phosphomethylpyrimidine kinase: thiD.
Step 3: 4-Amino-2-methyl-5-(phosphooxymethyl)pyrimidine => 4-Amino-5-hydroxymethyl-2-methylpyrimidine diphosphate. Reaction R04509 (thiD), as in step 7 of module M00895.
Step 4: 4-Amino-5-hydroxymethyl-2-methylpyrimidine diphosphate + 4-Methyl-5-(2-phosphooxyethyl)thiazole => Thiamin monophosphate. 4-Amino-5-hydroxymethyl-2-methylpyrimidine diphosphate + 4-Methyl-5-(2-phosphooxyethyl)thiazole <=> Diphosphate + Thiamin monophosphate (R03223, EC 2.5.1.3). Catalysed by thiamine-phosphate pyrophosphorylase: thiE.

## Further reactions
- Thiamin monophosphate => Thiamine. Thiamin monophosphate + H2O <=> Thiamine + Orthophosphate (R02135, EC 3.1.3.1, 3.1.3.100). Catalysed by alkaline phosphatase: phoA (PA14_21410); ribosome biogenesis GTPase / thiamine phosphate phosphatase: PA14_65420.
- Thiamin diphosphate => Thiamin monophosphate. Thiamin diphosphate + H2O <=> Thiamin monophosphate + Orthophosphate (R00615, EC 3.6.1.-). Catalysed by ribosome biogenesis GTPase / thiamine phosphate phosphatase: PA14_65420.
- Thiamin diphosphate => Thiamin triphosphate. Thiamin diphosphate + ADP <=> Thiamin triphosphate + AMP (R11319, EC 2.7.4.3). Catalysed by adenylate kinase: adk (PA14_16700).
- D-Glyceraldehyde 3-phosphate + Pyruvate => 1-Deoxy-D-xylulose 5-phosphate. Pyruvate + D-Glyceraldehyde 3-phosphate <=> 1-Deoxy-D-xylulose 5-phosphate + CO2 (R05636, EC 2.2.1.7). Catalysed by 1-deoxy-D-xylulose-5-phosphate synthase: dxs (PA14_11550).
- [Enzyme]-cysteine + L-Cysteine => [Enzyme]-S-sulfanylcysteine. [Enzyme]-cysteine + L-Cysteine <=> [Enzyme]-S-sulfanylcysteine + L-Alanine (R07460, EC 2.8.1.7). Catalysed by cysteine desulfurase: iscS (PA14_37830), iscS (PA14_14730).
